Pathway: Metabolic pathways - Ottowia testudinis (part 4 of 7)
KEGG pathway otd01100
Organism: Ottowia testudinis (Prokaryotes > Bacteria > Betaproteobacteria > Ottowia)
Projected from a reference pathway through KEGG orthologs, so not all of it need apply to this organism.

Methionine biosynthesis, aspartate => homoserine => methionine (module M00017, partly present):
4) L-Homoserine <=> O-Succinyl-L-homoserine. Succinyl-CoA + L-Homoserine <=> CoA + O-Succinyl-L-homoserine (R01777, EC 2.3.1.46). Catalysed by homoserine O-acetyltransferase/O-succinyltransferase: J1M35_20430.
5) O-Succinyl-L-homoserine <=> L-Cystathionine. Reaction R03260. No gene is listed for this step.
6) From the product of step 3: L-Homoserine <=> O-Phospho-L-homoserine. Reaction R01771 (J1M35_07585), as in step 4 of module M00018.
7) O-Phospho-L-homoserine <=> L-Cystathionine. Reaction R13363. No gene is listed for this step.
8) L-Cystathionine <=> L-Homocysteine. L-Cystathionine + H2O <=> L-Homocysteine + Ammonia + Pyruvate (R01286, EC 4.4.1.13). Catalysed by cysteine-S-conjugate beta-lyase: J1M35_15640.
9) L-Homocysteine <=> L-Methionine. 5-Methyltetrahydrofolate + L-Homocysteine <=> Tetrahydrofolate + L-Methionine (R00946, EC 2.1.1.13). Catalysed by 5-methyltetrahydrofolate--homocysteine methyltransferase: J1M35_02055, J1M35_02100, metH (J1M35_02170).

C5 isoprenoid biosynthesis, non-mevalonate pathway (module M00096, partly present):
1) D-Glyceraldehyde 3-phosphate + Pyruvate <=> 1-Deoxy-D-xylulose 5-phosphate. Pyruvate + D-Glyceraldehyde 3-phosphate <=> 1-Deoxy-D-xylulose 5-phosphate + CO2 (R05636, EC 2.2.1.7). Catalysed by 1-deoxy-D-xylulose-5-phosphate synthase: dxs (J1M35_15775).
2) 1-Deoxy-D-xylulose 5-phosphate <=> 2-C-Methyl-D-erythritol 4-phosphate. 2-C-Methyl-D-erythritol 4-phosphate + NADP+ <=> 1-Deoxy-D-xylulose 5-phosphate + NADPH + H+ (R05688, EC 1.1.1.267). Catalysed by 1-deoxy-D-xylulose-5-phosphate reductoisomerase: J1M35_05900.
3) 2-C-Methyl-D-erythritol 4-phosphate <=> 4-(Cytidine 5'-diphospho)-2-C-methyl-D-erythritol. 2-C-Methyl-D-erythritol 4-phosphate + CTP <=> 4-(Cytidine 5'-diphospho)-2-C-methyl-D-erythritol + Diphosphate (R05633, EC 2.7.7.60). Catalysed by 2-C-methyl-D-erythritol 4-phosphate cytidylyltransferase: J1M35_16550.
4) 4-(Cytidine 5'-diphospho)-2-C-methyl-D-erythritol <=> 2-Phospho-4-(cytidine 5'-diphospho)-2-C-methyl-D-erythritol. 4-(Cytidine 5'-diphospho)-2-C-methyl-D-erythritol + ATP <=> 2-Phospho-4-(cytidine 5'-diphospho)-2-C-methyl-D-erythritol + ADP (R05634, EC 2.7.1.148). Catalysed by 4-diphosphocytidyl-2-C-methyl-D-erythritol kinase: ispE (J1M35_07070).
5) 2-Phospho-4-(cytidine 5'-diphospho)-2-C-methyl-D-erythritol <=> 2-C-Methyl-D-erythritol 2,4-cyclodiphosphate. 2-Phospho-4-(cytidine 5'-diphospho)-2-C-methyl-D-erythritol <=> 2-C-Methyl-D-erythritol 2,4-cyclodiphosphate + CMP (R05637, EC 4.6.1.12). Catalysed by 2-C-methyl-D-erythritol 2,4-cyclodiphosphate synthase: J1M35_16545.
6) 2-C-Methyl-D-erythritol 2,4-cyclodiphosphate <=> 1-Hydroxy-2-methyl-2-butenyl 4-diphosphate. 2-C-Methyl-D-erythritol 2,4-cyclodiphosphate + 2 Reduced ferredoxin <=> 1-Hydroxy-2-methyl-2-butenyl 4-diphosphate + H2O + 2 Oxidized ferredoxin (R08689, EC 1.17.7.1). Catalysed by (E)-4-hydroxy-3-methylbut-2-enyl-diphosphate synthase: ispG (J1M35_15175). Alternatively: 1-Hydroxy-2-methyl-2-butenyl 4-diphosphate + H2O + Oxidized flavodoxin <=> 2-C-Methyl-D-erythritol 2,4-cyclodiphosphate + Reduced flavodoxin (R10859, EC 1.17.7.3). Catalysed by (E)-4-hydroxy-3-methylbut-2-enyl-diphosphate synthase: ispG.
7) 1-Hydroxy-2-methyl-2-butenyl 4-diphosphate <=> Isopentenyl diphosphate. 1-Hydroxy-2-methyl-2-butenyl 4-diphosphate + 2 Reduced ferredoxin + 2 H+ <=> Isopentenyl diphosphate + 2 Oxidized ferredoxin + H2O (R05884, EC 1.17.7.4). Catalysed by 4-hydroxy-3-methylbut-2-en-1-yl diphosphate reductase: ispH (J1M35_05435).
8) Isopentenyl diphosphate <=> Dimethylallyl diphosphate. Reaction R01123. No gene is listed for this step.

Cobalamin biosynthesis, aerobic, uroporphyrinogen III => precorrin 2 => cobyrinate a,c-diamide (module M00925, partly present):
1) Uroporphyrinogen III <=> Precorrin 2. Reaction R03194 (cobA, J1M35_12095), as in step 1 of module M00924.
2) Precorrin 2 <=> Precorrin 3A. S-Adenosyl-L-methionine + Precorrin 2 <=> S-Adenosyl-L-homocysteine + Precorrin 3A + H+ (R03948, EC 2.1.1.130). Catalysed by precorrin-2/cobalt-factor-2 C20-methyltransferase: cobI.
3) Precorrin 3A <=> Precorrin 3B. Reaction R05217. No gene is listed for this step.
4) Precorrin 3B <=> Precorrin 4. S-Adenosyl-L-methionine + Precorrin 3B <=> S-Adenosyl-L-homocysteine + Precorrin 4 (R05180, EC 2.1.1.131). Catalysed by precorrin-3B C17-methyltransferase / cobalt-factor III methyltransferase: cobJ.
5) Precorrin 4 <=> Precorrin 5. S-Adenosyl-L-methionine + Precorrin 4 <=> S-Adenosyl-L-homocysteine + Precorrin 5 (R05181, EC 2.1.1.133). Catalysed by precorrin-4/cobalt-precorrin-4 C11-methyltransferase: cobM.
6) Precorrin 5 <=> Precorrin 6X. Reaction R05219. No gene is listed for this step.
7) Precorrin 6X <=> Precorrin 6Y. Reaction R05150. No gene is listed for this step.
8) Precorrin 6Y <=> Precorrin 8X. 2 S-Adenosyl-L-methionine + Precorrin 6Y <=> 2 S-Adenosyl-L-homocysteine + Precorrin 8X + CO2 (R05149, EC 2.1.1.132). Catalysed by precorrin-6B C5,15-methyltransferase / cobalt-precorrin-6B C5,C15-methyltransferase: cbiE.
9) Precorrin 8X <=> Hydrogenobyrinate (R05177, EC 5.4.99.61). Catalysed by precorrin-8X/cobalt-precorrin-8 methylmutase: J1M35_08135.
10) Hydrogenobyrinate <=> Hydrogenobyrinate a,c diamide. Hydrogenobyrinate + 2 L-Glutamine + 2 ATP + 2 H2O <=> Hydrogenobyrinate a,c diamide + 2 Orthophosphate + 2 L-Glutamate + 2 ADP (R05224, EC 6.3.5.9). Catalysed by cobyrinic acid a,c-diamide synthase: J1M35_08095.
11) Hydrogenobyrinate a,c diamide <=> Cob(II)yrinate a,c diamide. Hydrogenobyrinate a,c diamide + Cobalt ion + ATP + H2O <=> Cob(II)yrinate a,c diamide + Orthophosphate + ADP + H+ (R05227, EC 6.6.1.2). Catalysed by cobaltochelatase CobN: cobN (J1M35_05640).

Lysine degradation, bacteria, L-lysine => glutarate => succinate/acetyl-CoA (module M00957, partly present):
1) L-Lysine <=> 5-Aminopentanamide. Reaction R00449. No gene is listed for this step.
2) 5-Aminopentanamide <=> 5-Aminopentanoate. Reaction R02273. No gene is listed for this step.
3) 5-Aminopentanoate <=> 5-Oxopentanoate. 5-Aminopentanoate + 2-Oxoglutarate <=> 5-Oxopentanoate + L-Glutamate (R02274, EC 2.6.1.48). Catalysed by 5-aminovalerate/4-aminobutyrate aminotransferase: gabT (J1M35_01705).
4) 5-Oxopentanoate <=> Glutarate. 5-Oxopentanoate + NAD+ + H2O <=> Glutarate + NADH + H+ (R02401, EC 1.2.1.20). Catalysed by succinate-semialdehyde dehydrogenase / glutarate-semialdehyde dehydrogenase: J1M35_02380, J1M35_16085.
5) Glutarate + 2-Oxoglutarate <=> (S)-2-Hydroxyglutarate + Succinate. Reaction R12216. No gene is listed for this step.
6) (S)-2-Hydroxyglutarate <=> 2-Oxoglutarate. Reaction R12217. No gene is listed for this step.
7) From the product of step 4: Glutarate <=> Glutaryl-CoA. Glutarate + Succinyl-CoA <=> Glutaryl-CoA + Succinate (R13035, EC 2.8.3.-). Catalysed by glutaryl-CoA transferase: J1M35_03645, J1M35_19830.
8) Glutaryl-CoA <=> Crotonoyl-CoA. Glutaryl-CoA + Electron-transferring flavoprotein <=> Crotonoyl-CoA + Reduced electron-transferring flavoprotein + CO2 (R02488, EC 1.3.8.6). Catalysed by glutaryl-CoA dehydrogenase: J1M35_07235.
9) Crotonoyl-CoA <=> (S)-3-Hydroxybutanoyl-CoA. Reaction R03026 (J1M35_04395, J1M35_18975), as in step 26 of module M00087.
10) (S)-3-Hydroxybutanoyl-CoA <=> Acetoacetyl-CoA. Reaction R01975 (J1M35_18975, J1M35_09760, J1M35_18650), as in step 27 of module M00087.
11) Acetoacetyl-CoA <=> Acetyl-CoA. Reaction R00238 (J1M35_09765, J1M35_12960, J1M35_13215, J1M35_18985, J1M35_20330, J1M35_18645), as in step 28 of module M00087.

De novo pyrimidine biosynthesis, glutamine (+ PRPP) => UMP (module M00051, partly present):
1) L-Glutamine <=> Carbamoyl phosphate. 2 ATP + L-Glutamine + HCO3- + H2O <=> 2 ADP + Orthophosphate + L-Glutamate + Carbamoyl phosphate (R00575, EC 6.3.5.5). Catalysed by carbamoyl-phosphate synthase large subunit: carB (J1M35_05980); carbamoyl-phosphate synthase small subunit: carA (J1M35_05960).
2) Carbamoyl phosphate <=> N-Carbamoyl-L-aspartate. Carbamoyl phosphate + L-Aspartate <=> Orthophosphate + N-Carbamoyl-L-aspartate (R01397, EC 2.1.3.2). Catalysed by aspartate carbamoyltransferase catalytic subunit: J1M35_04650.
3) N-Carbamoyl-L-aspartate <=> (S)-Dihydroorotate. (S)-Dihydroorotate + H2O <=> N-Carbamoyl-L-aspartate (R01993, EC 3.5.2.3). Catalysed by dihydroorotase: pyrC (J1M35_03690), J1M35_04655.
4) (S)-Dihydroorotate <=> Orotate. (S)-Dihydroorotate + Quinone <=> Orotate + Hydroquinone (R01868, EC 1.3.5.2). Catalysed by dihydroorotate dehydrogenase: J1M35_11220.
5) Orotate + 5-Phospho-alpha-D-ribose 1-diphosphate <=> Orotidine 5'-phosphate. Orotidine 5'-phosphate + Diphosphate <=> Orotate + 5-Phospho-alpha-D-ribose 1-diphosphate (R01870, EC 2.4.2.10). Catalysed by orotate phosphoribosyltransferase: pyrE (J1M35_19510).
6) Orotidine 5'-phosphate <=> UMP. Orotidine 5'-phosphate <=> UMP + CO2 (R00965, EC 4.1.1.23). Catalysed by orotidine-5'-phosphate decarboxylase: pyrF (J1M35_01600).

Leucine degradation, leucine => acetoacetate + acetyl-CoA (module M00036, partly present):
1) L-Leucine <=> 4-Methyl-2-oxopentanoate. L-Leucine + 2-Oxoglutarate <=> 4-Methyl-2-oxopentanoate + L-Glutamate (R01090, EC 2.6.1.42). Catalysed by branched-chain amino acid aminotransferase: J1M35_19415.
2) 4-Methyl-2-oxopentanoate + Enzyme N6-(lipoyl)lysine => [Dihydrolipoyllysine-residue (2-methylpropanoyl)transferase] S-(3-methylbutanoyl)dihydrolipoyllysine. Reaction R07601 then R07602. No gene is listed for this step.
3) [Dihydrolipoyllysine-residue (2-methylpropanoyl)transferase] S-(3-methylbutanoyl)dihydrolipoyllysine <=> 3-Methylbutanoyl-CoA + Enzyme N6-(dihydrolipoyl)lysine. Reaction R04097. No gene is listed for this step.
4) Enzyme N6-(dihydrolipoyl)lysine <=> Enzyme N6-(lipoyl)lysine. Reaction R07618 (lpdA), as in step 6 of module M00009.
5) From the product of step 3: 3-Methylbutanoyl-CoA <=> 3-Methylcrotonyl-CoA. 3-Methylbutanoyl-CoA + FAD <=> 3-Methylcrotonyl-CoA + FADH2 (R04095, EC 1.3.8.4, 1.3.8.7). Catalysed by acyl-CoA dehydrogenase: J1M35_14230, J1M35_19030; isovaleryl-CoA dehydrogenase: J1M35_20300.
6) 3-Methylcrotonyl-CoA <=> 3-Methylglutaconyl-CoA. ATP + 3-Methylcrotonyl-CoA + HCO3- <=> ADP + Orthophosphate + 3-Methylglutaconyl-CoA (R04138, EC 6.4.1.4). Catalysed by 3-methylcrotonyl-CoA carboxylase alpha subunit: J1M35_03170; 3-methylcrotonyl-CoA carboxylase beta subunit: J1M35_03120.
7) 3-Methylglutaconyl-CoA <=> (S)-3-Hydroxy-3-methylglutaryl-CoA. (S)-3-Hydroxy-3-methylglutaryl-CoA <=> 3-Methylglutaconyl-CoA + H2O (R02085, EC 4.2.1.18). Catalysed by methylglutaconyl-CoA hydratase: J1M35_03140.
8) (S)-3-Hydroxy-3-methylglutaryl-CoA <=> Acetoacetate. (S)-3-Hydroxy-3-methylglutaryl-CoA <=> Acetyl-CoA + Acetoacetate (R01360, EC 4.1.3.4). Catalysed by hydroxymethylglutaryl-CoA lyase: J1M35_03175.

Ubiquinone biosynthesis, prokaryotes, chorismate (+ polyprenyl-PP) => ubiquinol (module M00117, partly present):
1) Chorismate <=> 4-Hydroxybenzoate. 4-Hydroxybenzoate + Pyruvate <=> Chorismate (R01302, EC 4.1.3.40). Catalysed by chorismate lyase / 3-hydroxybenzoate synthase: J1M35_13145.
2) 4-Hydroxybenzoate + all-trans-Polyprenyl diphosphate <=> 4-Hydroxy-3-polyprenylbenzoate. all-trans-Polyprenyl diphosphate + 4-Hydroxybenzoate <=> 4-Hydroxy-3-polyprenylbenzoate + Diphosphate (R05000, EC 2.5.1.39). Catalysed by 4-hydroxybenzoate polyprenyltransferase: ubiA (J1M35_02910).
3) 4-Hydroxy-3-polyprenylbenzoate <=> 2-Polyprenylphenol. Reaction R04985. No gene is listed for this step.
4) 2-Polyprenylphenol <=> 2-Polyprenyl-6-hydroxyphenol. Reaction R08768. No gene is listed for this step.
5) 2-Polyprenyl-6-hydroxyphenol <=> 2-Polyprenyl-6-methoxyphenol. 2-Polyprenyl-6-hydroxyphenol + S-Adenosyl-L-methionine <=> 2-Polyprenyl-6-methoxyphenol + S-Adenosyl-L-homocysteine (R08769, EC 2.1.1.222). Catalysed by 2-polyprenyl-6-hydroxyphenyl methylase / 3-demethylubiquinone-9 3-methyltransferase: ubiG (J1M35_15030).
6) 2-Polyprenyl-6-methoxyphenol <=> 2-Methoxy-6-all-trans-polyprenyl-1,4-benzoquinol. Reaction R12658. No gene is listed for this step.
7) 2-Methoxy-6-all-trans-polyprenyl-1,4-benzoquinol <=> 5-Methoxy-2-methyl-3-(all-trans-polyprenyl)benzene-1,4-diol. S-Adenosyl-L-methionine + 2-Methoxy-6-all-trans-polyprenyl-1,4-benzoquinol <=> S-Adenosyl-L-homocysteine + 5-Methoxy-2-methyl-3-(all-trans-polyprenyl)benzene-1,4-diol (R09737, EC 2.1.1.201). Catalysed by demethylmenaquinone methyltransferase / 2-methoxy-6-polyprenyl-1,4-benzoquinol methylase: J1M35_13675, ubiE (J1M35_16930).
8) 5-Methoxy-2-methyl-3-(all-trans-polyprenyl)benzene-1,4-diol <=> 3-Demethylubiquinol. 5-Methoxy-2-methyl-3-(all-trans-polyprenyl)benzene-1,4-diol + Reduced acceptor + Oxygen <=> 3-Demethylubiquinol + Acceptor + H2O (R12067, EC 1.14.99.60). Catalysed by 3-demethoxyubiquinol 3-hydroxylase: coq7 (J1M35_04845).
9) 3-Demethylubiquinol <=> Ubiquinol. S-Adenosyl-L-methionine + 3-Demethylubiquinol <=> S-Adenosyl-L-homocysteine + Ubiquinol (R12657, EC 2.1.1.64). Catalysed by 2-polyprenyl-6-hydroxyphenyl methylase / 3-demethylubiquinone-9 3-methyltransferase: ubiG.

Adenine ribonucleotide degradation, AMP => Urate (module M00958, partly present):
1) AMP <=> IMP. Reaction R00181. No gene is listed for this step.
2) IMP <=> Inosine. IMP + H2O <=> Inosine + Orthophosphate (R01126, EC 3.1.3.5). Catalysed by 5'-nucleotidase: J1M35_16460; 5'/3'-nucleotidase: surE (J1M35_11320); 5'-nucleotidase / UDP-sugar diphosphatase: J1M35_07575.
3) From the substrate of step 1: AMP <=> Adenosine. AMP + H2O <=> Adenosine + Orthophosphate (R00183, EC 3.1.3.5). Catalysed by 5'-nucleotidase: J1M35_16460; 5'/3'-nucleotidase: surE; 5'-nucleotidase / UDP-sugar diphosphatase: J1M35_07575.
4) Adenosine <=> Inosine. Adenosine + H2O <=> Inosine + Ammonia (R01560, EC 3.5.4.4). Catalysed by purine-nucleoside/S-methyl-5'-thioadenosine phosphorylase / adenosine deaminase: pgeF (J1M35_12970).
5) Inosine <=> Hypoxanthine. Inosine + Orthophosphate <=> Hypoxanthine + alpha-D-Ribose 1-phosphate (R01863, EC 2.4.2.1). Catalysed by purine-nucleoside/S-methyl-5'-thioadenosine phosphorylase / adenosine deaminase: pgeF; purine/pyrimidine-nucleoside phosphorylase: J1M35_07735.
6) Hypoxanthine <=> Xanthine. Hypoxanthine + NAD+ + H2O <=> Xanthine + NADH + H+ (R01768, EC 1.17.1.4). Catalysed by xanthine dehydrogenase small subunit: xdhA (J1M35_04365).
7) Xanthine <=> Urate. Xanthine + NAD+ + H2O <=> Urate + NADH + H+ (R02103, EC 1.17.1.4). Catalysed by xanthine dehydrogenase small subunit: xdhA.

Thiamine biosynthesis, prokaryotes, AIR (+ DXP/glycine) => TMP/TPP (module M00895, partly present):
1) Sulfur-carrier protein <=> Adenylyl-[sulfur-carrier protein]. Reaction R07459. No gene is listed for this step.
2) Adenylyl-[sulfur-carrier protein] <=> Thiocarboxy-[sulfur-carrier protein]. Reaction R07461. No gene is listed for this step.
3) New starting compound: Glycine <=> Iminoglycine. Glycine + Oxygen <=> Iminoglycine + Hydrogen peroxide (R07463, EC 1.4.3.19). Catalysed by glycine oxidase: J1M35_11275.
4) 1-Deoxy-D-xylulose 5-phosphate + Iminoglycine + Thiocarboxy-[sulfur-carrier protein] <=> 2-[(2R,5Z)-2-Carboxy-4-methylthiazol-5(2H)-ylidene]ethyl phosphate. 1-Deoxy-D-xylulose 5-phosphate + Iminoglycine + Thiocarboxy-[sulfur-carrier protein] <=> 2-[(2R,5Z)-2-Carboxy-4-methylthiazol-5(2H)-ylidene]ethyl phosphate + Sulfur-carrier protein + 2 H2O (R10247, EC 2.8.1.10). Catalysed by thiazole synthase: J1M35_11260.
5) 2-[(2R,5Z)-2-Carboxy-4-methylthiazol-5(2H)-ylidene]ethyl phosphate <=> 2-(2-Carboxy-4-methylthiazol-5-yl)ethyl phosphate. Reaction R09977. No gene is listed for this step.
6) New starting compound: Aminoimidazole ribotide <=> 4-Amino-2-methyl-5-(phosphooxymethyl)pyrimidine. Aminoimidazole ribotide + S-Adenosyl-L-methionine <=> 4-Amino-2-methyl-5-(phosphooxymethyl)pyrimidine + 5'-Deoxyadenosine + L-Methionine + Formate + CO (R03472, EC 4.1.99.17). Catalysed by phosphomethylpyrimidine synthase: thiC (J1M35_11285).
7) 4-Amino-2-methyl-5-(phosphooxymethyl)pyrimidine <=> 4-Amino-5-hydroxymethyl-2-methylpyrimidine diphosphate. ATP + 4-Amino-2-methyl-5-(phosphooxymethyl)pyrimidine <=> ADP + 4-Amino-5-hydroxymethyl-2-methylpyrimidine diphosphate (R04509, EC 2.7.4.7). Catalysed by hydroxymethylpyrimidine/phosphomethylpyrimidine kinase: J1M35_04600, thiD (J1M35_11250); hydroxymethylpyrimidine kinase / phosphomethylpyrimidine kinase / thiamine-phosphate diphosphorylase: thiD (J1M35_11255).
8) 4-Amino-5-hydroxymethyl-2-methylpyrimidine diphosphate + 2-(2-Carboxy-4-methylthiazol-5-yl)ethyl phosphate <=> Thiamin monophosphate. 4-Amino-5-hydroxymethyl-2-methylpyrimidine diphosphate + 2-(2-Carboxy-4-methylthiazol-5-yl)ethyl phosphate <=> Thiamin monophosphate + Diphosphate + CO2 (R10712, EC 2.5.1.3). Catalysed by hydroxymethylpyrimidine kinase / phosphomethylpyrimidine kinase / thiamine-phosphate diphosphorylase: thiD.
9) Thiamin monophosphate <=> Thiamin diphosphate. ATP + Thiamin monophosphate <=> ADP + Thiamin diphosphate (R00617, EC 2.7.4.16). Catalysed by thiamine-monophosphate kinase: thiL (J1M35_02805).

PreQ1 biosynthesis, GTP => 7-Aminomethyl-7-deazaguanine (module M00988, partly present):
1) GTP <=> Formamidopyrimidine nucleoside triphosphate. Reaction R00428 (J1M35_16865), as in step 1 of module M00126.
2) Formamidopyrimidine nucleoside triphosphate <=> 2,5-Diaminopyrimidine nucleoside triphosphate. Reaction R05046 (J1M35_16865), as in step 2 of module M00126.
3) 2,5-Diaminopyrimidine nucleoside triphosphate <=> 2,5-Diamino-6-(5'-triphosphoryl-3',4'-trihydroxy-2'-oxopentyl)-amino-4-oxopyrimidine. Reaction R05048 (J1M35_16865), as in step 3 of module M00126.
4) 2,5-Diamino-6-(5'-triphosphoryl-3',4'-trihydroxy-2'-oxopentyl)-amino-4-oxopyrimidine <=> 7,8-Dihydroneopterin 3'-triphosphate. Reaction R04639 (J1M35_16865), as in step 4 of module M00126.
5) 7,8-Dihydroneopterin 3'-triphosphate <=> 6-Carboxy-5,6,7,8-tetrahydropterin. Reaction R09959. No gene is listed for this step.
6) 6-Carboxy-5,6,7,8-tetrahydropterin <=> 7-Carboxy-7-carbaguanine. Reaction R10002. No gene is listed for this step.
7) 7-Carboxy-7-carbaguanine <=> 7-Cyano-7-carbaguanine. 2 ATP + Ammonia + 7-Carboxy-7-carbaguanine <=> 2 AMP + 2 Diphosphate + 7-Cyano-7-carbaguanine (R09978, EC 6.3.4.20). Catalysed by 7-cyano-7-deazaguanine synthase: queC (J1M35_16485).
8) 7-Cyano-7-carbaguanine <=> 7-Aminomethyl-7-carbaguanine. 7-Aminomethyl-7-carbaguanine + 2 NADP+ <=> 7-Cyano-7-carbaguanine + 2 NADPH + 2 H+ (R07605, EC 1.7.1.13). Catalysed by 7-cyano-7-deazaguanine reductase: queF (J1M35_06825).

Pyridoxal phosphate biosynthesis, erythrose-4P => pyridoxal-P (module M00124, partly present):
1) D-Erythrose 4-phosphate <=> 4-Phospho-D-erythronate. Reaction R01825. No gene is listed for this step.
2) 4-Phospho-D-erythronate <=> 2-Oxo-3-hydroxy-4-phosphobutanoate. Reaction R04210. No gene is listed for this step.
3) 2-Oxo-3-hydroxy-4-phosphobutanoate <=> O-Phospho-4-hydroxy-L-threonine. O-Phospho-4-hydroxy-L-threonine + 2-Oxoglutarate <=> 2-Oxo-3-hydroxy-4-phosphobutanoate + L-Glutamate (R05085, EC 2.6.1.52). Catalysed by phosphoserine aminotransferase: J1M35_01595.
4) O-Phospho-4-hydroxy-L-threonine <=> 2-Amino-3-oxo-4-phosphonooxybutyrate. O-Phospho-4-hydroxy-L-threonine + NAD+ <=> 2-Amino-3-oxo-4-phosphonooxybutyrate + NADH + H+ (R05681, EC 1.1.1.262). Catalysed by 4-hydroxythreonine-4-phosphate dehydrogenase: pdxA (J1M35_04070).
5) 2-Amino-3-oxo-4-phosphonooxybutyrate <=> 3-Amino-2-oxopropyl phosphate. 2-Amino-3-oxo-4-phosphonooxybutyrate <=> 3-Amino-2-oxopropyl phosphate + CO2 (R07406, EC 1.1.1.262). Catalysed by 4-hydroxythreonine-4-phosphate dehydrogenase: pdxA.
6) 3-Amino-2-oxopropyl phosphate <=> Pyridoxine phosphate. 3-Amino-2-oxopropyl phosphate + 1-Deoxy-D-xylulose 5-phosphate <=> Pyridoxine phosphate + Orthophosphate + 2 H2O (R05838, EC 2.6.99.2). Catalysed by pyridoxine 5-phosphate synthase: J1M35_11915.
7) Pyridoxine phosphate <=> Pyridoxal phosphate. Pyridoxine phosphate + Oxygen <=> Hydrogen peroxide + Pyridoxal phosphate (R00278, EC 1.4.3.5). Catalysed by pyridoxamine 5'-phosphate oxidase: pdxH (J1M35_06315).

Denitrification, nitrate => nitrogen (module M00529, partly present):
1) Nitrate <=> Nitrite. Nitrite + Acceptor + H2O <=> Nitrate + Reduced acceptor (R00798, EC 1.7.99.-). Catalysed by nitrate reductase (cytochrome): napA (J1M35_03505); nitrate reductase (cytochrome), electron transfer subunit: J1M35_03485.
- Alternative to step 1: Nitrate <=> Nitrite. 2 Ferrocytochrome + Nitrate <=> 2 Ferricytochrome + Nitrite + H2O (R03071, EC 1.9.6.1). Catalysed by nitrate reductase (cytochrome): napA.
2) Nitrite <=> Nitric oxide. Nitric oxide + H2O + Ferricytochrome c <=> Nitrite + Ferrocytochrome c + H+ (R00783, EC 1.7.2.1). Catalysed by nitrite reductase (NO-forming) / hydroxylamine reductase: J1M35_09010. Alternatively: Nitric oxide + H2O + Oxidized azurin <=> Nitrite + Reduced azurin + H+ (R00785, EC 1.7.2.1). Catalysed by nitrite reductase (NO-forming) / hydroxylamine reductase: J1M35_09010.
3) Nitric oxide <=> Nitrous oxide. 2 Nitric oxide + 2 Ferrocytochrome c + 2 H+ <=> Nitrous oxide + 2 Ferricytochrome c + H2O (R00294, EC 1.7.2.5). Catalysed by nitric oxide reductase subunit C: J1M35_08945; nitric oxide reductase subunit B: J1M35_08950.
4) Nitrous oxide <=> Nitrogen. Reaction R02804. No gene is listed for this step.

NAD biosynthesis, tryptophan => quinolinate => NAD (module M00912, partly present):
1) L-Tryptophan <=> L-Formylkynurenine. L-Tryptophan + Oxygen <=> L-Formylkynurenine (R00678, EC 1.13.11.11). Catalysed by tryptophan 2,3-dioxygenase: kynA (J1M35_09300).
2) L-Formylkynurenine <=> L-Kynurenine. L-Formylkynurenine + H2O <=> Formate + L-Kynurenine (R01959, EC 3.5.1.9). Catalysed by arylformamidase: J1M35_07550; arylformamidase: kynB (J1M35_09310).
3) L-Kynurenine <=> 3-Hydroxy-L-kynurenine. Reaction R01960. No gene is listed for this step.
4) 3-Hydroxy-L-kynurenine <=> 3-Hydroxyanthranilate. 3-Hydroxy-L-kynurenine + H2O <=> 3-Hydroxyanthranilate + L-Alanine (R02668, EC 3.7.1.3). Catalysed by kynureninase: kynU (J1M35_09305).
5) 3-Hydroxyanthranilate <=> 2-Amino-3-carboxymuconate semialdehyde. Reaction R02665. No gene is listed for this step.
6) 2-Amino-3-carboxymuconate semialdehyde <=> Quinolinate. Quinolinate + H2O <=> 2-Amino-3-carboxymuconate semialdehyde (R04293). Non-enzymatic.
7) Quinolinate <=> Nicotinate D-ribonucleotide. Reaction R03348. No gene is listed for this step.
8) Nicotinate D-ribonucleotide <=> Deamino-NAD+. ATP + Nicotinate D-ribonucleotide <=> Diphosphate + Deamino-NAD+ (R03005, EC 2.7.7.18). Catalysed by nicotinate-nucleotide adenylyltransferase: nadD (J1M35_07300).
9) Deamino-NAD+ <=> NAD+. ATP + Deamino-NAD+ + L-Glutamine + H2O <=> AMP + Diphosphate + NAD+ + L-Glutamate (R00257, EC 6.3.5.1). Catalysed by NAD+ synthase (glutamine-hydrolysing): J1M35_13635.

Methylcitrate cycle (module M00982, partly present):
1) Oxaloacetate + Propanoyl-CoA <=> 2-Methylcitrate. Reaction R00931. No gene is listed for this step.
2) 2-Methylcitrate <=> 2-Methyl-trans-aconitate. Reaction R11263. No gene is listed for this step.
3) 2-Methyl-trans-aconitate <=> (Z)-But-2-ene-1,2,3-tricarboxylate. Reaction R11264. No gene is listed for this step.
4) (Z)-But-2-ene-1,2,3-tricarboxylate <=> (2S,3R)-3-Hydroxybutane-1,2,3-tricarboxylate. (2S,3R)-3-Hydroxybutane-1,2,3-tricarboxylate <=> (Z)-But-2-ene-1,2,3-tricarboxylate + H2O (R04425, EC 4.2.1.99). Catalysed by aconitate hydratase 2 / 2-methylisocitrate dehydratase: acnB; aconitate hydratase A / 2-methylisocitrate dehydratase: J1M35_12485.
5) (2S,3R)-3-Hydroxybutane-1,2,3-tricarboxylate <=> Succinate. (2S,3R)-3-Hydroxybutane-1,2,3-tricarboxylate <=> Pyruvate + Succinate (R00409, EC 4.1.3.30). Catalysed by isocitrate/methylisocitrate lyase: aceA.
6) Succinate <=> Fumarate. Reaction R02164 (J1M35_12750, J1M35_12755, sdhC, sdhD), as in step 8 of module M00009.
7) Fumarate <=> (S)-Malate. Reaction R01082 (J1M35_14065, fumC), as in step 9 of module M00009.
8) (S)-Malate <=> Oxaloacetate. Reaction R00342 (J1M35_12730), as in step 10 of module M00009.

Tyrosine degradation, tyrosine => homogentisate (module M00044, partly present):
1) L-Tyrosine <=> 3-(4-Hydroxyphenyl)pyruvate. Reaction R00734 (J1M35_03960, J1M35_08250, J1M35_15360), as in step 3 of module M00025.
2) 3-(4-Hydroxyphenyl)pyruvate <=> Homogentisate. 3-(4-Hydroxyphenyl)pyruvate + Oxygen <=> Homogentisate + CO2 (R02521, EC 1.13.11.27). Catalysed by 4-hydroxyphenylpyruvate dioxygenase: hppD (J1M35_20160).
3) Homogentisate <=> 4-Maleylacetoacetate. Reaction R02519. No gene is listed for this step.
4) 4-Maleylacetoacetate <=> 4-Fumarylacetoacetate (R03181, EC 5.2.1.2). Catalysed by maleylacetoacetate isomerase: maiA (J1M35_12975).
5) 4-Fumarylacetoacetate <=> Acetoacetate + Fumarate. Acetoacetate + Fumarate <=> 4-Fumarylacetoacetate + H2O (R01364, EC 3.7.1.2). Catalysed by fumarylacetoacetase: fahA (J1M35_06850); fumarylacetoacetate (FAA) hydrolase: J1M35_19300.

Guanine ribonucleotide degradation, GMP => Urate (module M00959, partly present):
1) GMP <=> Guanosine. GMP + H2O <=> Guanosine + Orthophosphate (R01227, EC 3.1.3.5). Catalysed by 5'-nucleotidase: J1M35_16460; 5'/3'-nucleotidase: surE; 5'-nucleotidase / UDP-sugar diphosphatase: J1M35_07575.
2) Guanosine <=> Guanine. Guanosine + Orthophosphate <=> Guanine + alpha-D-Ribose 1-phosphate (R02147, EC 2.4.2.1). Catalysed by purine-nucleoside/S-methyl-5'-thioadenosine phosphorylase / adenosine deaminase: pgeF; purine/pyrimidine-nucleoside phosphorylase: J1M35_07735.
3) Guanine <=> Xanthine. Guanine + H2O <=> Xanthine + Ammonia (R01676, EC 3.5.4.3). Catalysed by guanine deaminase: guaD (J1M35_04305).
4) Xanthine <=> Urate. Reaction R02103 (xdhA), as in step 7 of module M00958.

GABA (gamma-Aminobutyrate) shunt (module M00027, partly present):
1) L-Glutamate <=> 4-Aminobutanoate. Reaction R00261. No gene is listed for this step.
2) 4-Aminobutanoate <=> Succinate semialdehyde. 4-Aminobutanoate + 2-Oxoglutarate <=> Succinate semialdehyde + L-Glutamate (R01648, EC 2.6.1.19). Catalysed by 4-aminobutyrate aminotransferase: gabT (J1M35_03640); 5-aminovalerate/4-aminobutyrate aminotransferase: gabT.
3) Succinate semialdehyde <=> Succinate. Succinate semialdehyde + NAD+ + H2O <=> Succinate + NADH + H+ (R00713, EC 1.2.1.16). Catalysed by succinate-semialdehyde dehydrogenase / glutarate-semialdehyde dehydrogenase: J1M35_02380, J1M35_16085. Alternatively: Succinate semialdehyde + NADP+ + H2O <=> Succinate + NADPH + H+ (R00714, EC 1.2.1.16, 1.2.1.79). Catalysed by succinate-semialdehyde dehydrogenase / glutarate-semialdehyde dehydrogenase: J1M35_02380, J1M35_16085.

Polyamine biosynthesis, arginine => agmatine => putrescine => spermidine (module M00133, partly present):
1) L-Arginine <=> Agmatine. L-Arginine <=> Agmatine + CO2 (R00566, EC 4.1.1.19). Catalysed by arginine decarboxylase: J1M35_11100.
2) Agmatine <=> Putrescine. Agmatine + H2O <=> Putrescine + Urea (R01157, EC 3.5.3.11). Catalysed by agmatinase: speB (J1M35_06365).
3) New starting compound: S-Adenosyl-L-methionine <=> S-Adenosylmethioninamine. Reaction R00178. No gene is listed for this step.
4) S-Adenosylmethioninamine + Putrescine <=> Spermidine. S-Adenosylmethioninamine + Putrescine <=> 5'-Methylthioadenosine + Spermidine (R01920, EC 2.5.1.16). Catalysed by spermidine synthase: J1M35_01070, speE (J1M35_07930).

CMP-KDO biosynthesis, ribulose-5P => CMP-KDO (module M00063, partly present):
1) D-Ribulose 5-phosphate <=> D-Arabinose 5-phosphate. D-Arabinose 5-phosphate <=> D-Ribulose 5-phosphate (R01530, EC 5.3.1.13). Catalysed by arabinose-5-phosphate isomerase: J1M35_20460.
2) D-Arabinose 5-phosphate <=> 3-Deoxy-D-manno-octulosonate 8-phosphate. 3-Deoxy-D-manno-octulosonate 8-phosphate + Orthophosphate <=> Phosphoenolpyruvate + D-Arabinose 5-phosphate + H2O (R03254, EC 2.5.1.55). Catalysed by 2-dehydro-3-deoxyphosphooctonate aldolase (KDO 8-P synthase): kdsA (J1M35_09480).
3) 3-Deoxy-D-manno-octulosonate 8-phosphate <=> 3-Deoxy-D-manno-octulosonate. Reaction R03350. No gene is listed for this step.
4) 3-Deoxy-D-manno-octulosonate <=> CMP-3-deoxy-D-manno-octulosonate. CTP + 3-Deoxy-D-manno-octulosonate <=> Diphosphate + CMP-3-deoxy-D-manno-octulosonate (R03351, EC 2.7.7.38). Catalysed by 3-deoxy-manno-octulosonate cytidylyltransferase (CMP-KDO synthetase): kdsB (J1M35_16750).

Pantothenate biosynthesis, valine/L-aspartate => pantothenate (module M00119, partly present):
1) L-Valine <=> 3-Methyl-2-oxobutanoic acid. Reaction R01214 (J1M35_19415), as in step 5 of module M00019.
2) 3-Methyl-2-oxobutanoic acid <=> 2-Dehydropantoate. 5,10-Methylenetetrahydrofolate + 3-Methyl-2-oxobutanoic acid + H2O <=> Tetrahydrofolate + 2-Dehydropantoate (R01226, EC 2.1.2.11). Catalysed by 3-methyl-2-oxobutanoate hydroxymethyltransferase: panB (J1M35_16760).
3) 2-Dehydropantoate <=> (R)-Pantoate. Reaction R02472. No gene is listed for this step.
4) New starting compound: L-Aspartate <=> beta-Alanine. Reaction R00489. No gene is listed for this step.
5) (R)-Pantoate + beta-Alanine <=> Pantothenate. ATP + (R)-Pantoate + beta-Alanine <=> AMP + Diphosphate + Pantothenate (R02473, EC 6.3.2.1). Catalysed by pantoate--beta-alanine ligase: J1M35_16785.

Assimilatory sulfate reduction, sulfate => H2S (module M00176, partly present):
1) Sulfate <=> Adenylyl sulfate. ATP + Sulfate <=> Diphosphate + Adenylyl sulfate (R00529, EC 2.7.7.4). Catalysed by sulfate adenylyltransferase subunit 1: J1M35_09085; sulfate adenylyltransferase subunit 2: cysD (J1M35_09090).
2) Adenylyl sulfate <=> 3'-Phosphoadenylyl sulfate. Reaction R00509. No gene is listed for this step.
3) 3'-Phosphoadenylyl sulfate <=> Sulfite. Thioredoxin + 3'-Phosphoadenylyl sulfate <=> Thioredoxin disulfide + Sulfite + Adenosine 3',5'-bisphosphate (R02021, EC 1.8.4.8). Catalysed by phosphoadenosine phosphosulfate reductase: J1M35_09095.
4) Sulfite <=> Hydrogen sulfide. Hydrogen sulfide + 3 NADP+ + 3 H2O <=> Sulfite + 3 NADPH + 3 H+ (R00858, EC 1.8.1.2). Catalysed by sulfite reductase (NADPH) flavoprotein alpha-component: J1M35_09060; sulfite reductase (NADPH) hemoprotein beta-component: J1M35_09105.

Isoleucine biosynthesis, pyruvate => 2-oxobutanoate (module M00535, partly present):
1) Pyruvate <=> (R)-2-Methylmalate. Reaction R07399. No gene is listed for this step.
2) (R)-2-Methylmalate <=> 2-Methylmaleate. (R)-2-Methylmalate <=> 2-Methylmaleate + H2O (R03896, EC 4.2.1.35). Catalysed by 3-isopropylmalate/(R)-2-methylmalate dehydratase large subunit: leuC; 3-isopropylmalate/(R)-2-methylmalate dehydratase small subunit: leuD.
3) 2-Methylmaleate <=> D-erythro-3-Methylmalate. 2-Methylmaleate + H2O <=> D-erythro-3-Methylmalate (R03898, EC 4.2.1.35). Catalysed by 3-isopropylmalate/(R)-2-methylmalate dehydratase large subunit: leuC; 3-isopropylmalate/(R)-2-methylmalate dehydratase small subunit: leuD.
4) D-erythro-3-Methylmalate <=> 2-Oxobutanoate. 2-Oxobutanoate + CO2 + NADH + H+ <=> D-erythro-3-Methylmalate + NAD+ (R00994, EC 1.1.1.85). Catalysed by 3-isopropylmalate dehydrogenase: leuB.

Catechol ortho-cleavage, catechol => 3-oxoadipate (module M00568, partly present):
1) Catechol <=> cis,cis-Muconate. Reaction R00817. No gene is listed for this step.
2) cis,cis-Muconate <=> (S)-5-Oxo-2,5-dihydrofuran-2-acetate (R06989, EC 5.5.1.1). Catalysed by muconate cycloisomerase: J1M35_16365.
3) (S)-5-Oxo-2,5-dihydrofuran-2-acetate <=> 2-Oxo-2,3-dihydrofuran-5-acetate (R06990, EC 5.3.3.4). Catalysed by muconolactone D-isomerase: catC (J1M35_16360).
4) 2-Oxo-2,3-dihydrofuran-5-acetate <=> 3-Oxoadipate. 2-Oxo-2,3-dihydrofuran-5-acetate + H2O <=> 3-Oxoadipate (R02991, EC 3.1.1.24). Catalysed by 3-oxoadipate enol-lactonase: pcaD (J1M35_16350).

Thiamine salvage pathway, HMP/HET => TMP (module M00899, partly present):
1) 5-(2-Hydroxyethyl)-4-methylthiazole <=> 4-Methyl-5-(2-phosphooxyethyl)thiazole. Reaction R04448. No gene is listed for this step.
2) New starting compound: 4-Amino-5-hydroxymethyl-2-methylpyrimidine <=> 4-Amino-2-methyl-5-(phosphooxymethyl)pyrimidine. ATP + 4-Amino-5-hydroxymethyl-2-methylpyrimidine <=> ADP + 4-Amino-2-methyl-5-(phosphooxymethyl)pyrimidine (R03471, EC 2.7.1.49). Catalysed by hydroxymethylpyrimidine/phosphomethylpyrimidine kinase: J1M35_04600, thiD; hydroxymethylpyrimidine kinase / phosphomethylpyrimidine kinase / thiamine-phosphate diphosphorylase: thiD.
3) 4-Amino-2-methyl-5-(phosphooxymethyl)pyrimidine <=> 4-Amino-5-hydroxymethyl-2-methylpyrimidine diphosphate. Reaction R04509 (J1M35_04600, thiD), as in step 7 of module M00895.
4) 4-Amino-5-hydroxymethyl-2-methylpyrimidine diphosphate + 4-Methyl-5-(2-phosphooxyethyl)thiazole <=> Thiamin monophosphate. 4-Amino-5-hydroxymethyl-2-methylpyrimidine diphosphate + 4-Methyl-5-(2-phosphooxyethyl)thiazole <=> Diphosphate + Thiamin monophosphate (R03223, EC 2.5.1.3). Catalysed by hydroxymethylpyrimidine kinase / phosphomethylpyrimidine kinase / thiamine-phosphate diphosphorylase: thiD.
